One subsystem of AGORA2 Providencia stuartii FDAARGOS 87, a genome-scale metabolic model of Providencia stuartii FDAARGOS 87, version 2.01: 169 reactions and 107 genes.
Reactions are grouped by the subsystem they have in other AGORA2 strains.

1. Demand for ATP, Cytosolic
   ATP + H2O => ADP + H+ + phosphate  (cytoplasm)
   MetaNetX MNXR892

2. DNA replication
   => DNA replication  (cytoplasm)
   Genes: Providencia_stuartii_FDAARGOS_87__.RAST.CDS.3633 and Providencia_stuartii_FDAARGOS_87__.RAST.CDS.701 and unknown gene and (Providencia_stuartii_FDAARGOS_87__.RAST.CDS.558 or Providencia_stuartii_FDAARGOS_87__.RAST.CDS.2541) and Providencia_stuartii_FDAARGOS_87__.RAST.CDS.2540 and Providencia_stuartii_FDAARGOS_87__.RAST.CDS.3581 and unknown gene and Providencia_stuartii_FDAARGOS_87__.RAST.CDS.826 and unknown gene and Providencia_stuartii_FDAARGOS_87__.RAST.CDS.2538 and Providencia_stuartii_FDAARGOS_87__.RAST.CDS.394 and unknown genes and Providencia_stuartii_FDAARGOS_87__.RAST.CDS.2672 and unknown gene and Providencia_stuartii_FDAARGOS_87__.RAST.CDS.3364 and Providencia_stuartii_FDAARGOS_87__.RAST.CDS.3363 and Providencia_stuartii_FDAARGOS_87__.RAST.CDS.1354 and (Providencia_stuartii_FDAARGOS_87__.RAST.CDS.4354 or Providencia_stuartii_FDAARGOS_87__.RAST.CDS.3477 or Providencia_stuartii_FDAARGOS_87__.RAST.CDS.2008) and (Providencia_stuartii_FDAARGOS_87__.RAST.CDS.2240 or Providencia_stuartii_FDAARGOS_87__.RAST.CDS.946) and unknown gene and Providencia_stuartii_FDAARGOS_87__.RAST.CDS.2789 and (Providencia_stuartii_FDAARGOS_87__.RAST.CDS.4457 or Providencia_stuartii_FDAARGOS_87__.RAST.CDS.3340)

3. Protein biosynthesis
   => Protein biosynthesis  (cytoplasm)
   Genes: unknown gene and Providencia_stuartii_FDAARGOS_87__.RAST.CDS.2729 and Providencia_stuartii_FDAARGOS_87__.RAST.CDS.3635 and Providencia_stuartii_FDAARGOS_87__.RAST.CDS.1530 and Providencia_stuartii_FDAARGOS_87__.RAST.CDS.4288 and Providencia_stuartii_FDAARGOS_87__.RAST.CDS.2709 and Providencia_stuartii_FDAARGOS_87__.RAST.CDS.941 and Providencia_stuartii_FDAARGOS_87__.RAST.CDS.1122 and Providencia_stuartii_FDAARGOS_87__.RAST.CDS.2460 and Providencia_stuartii_FDAARGOS_87__.RAST.CDS.3341 and Providencia_stuartii_FDAARGOS_87__.RAST.CDS.3799 and (Providencia_stuartii_FDAARGOS_87__.RAST.CDS.2673 or Providencia_stuartii_FDAARGOS_87__.RAST.CDS.2532) and Providencia_stuartii_FDAARGOS_87__.RAST.CDS.2232 and Providencia_stuartii_FDAARGOS_87__.RAST.CDS.2157 and Providencia_stuartii_FDAARGOS_87__.RAST.CDS.2728 and Providencia_stuartii_FDAARGOS_87__.RAST.CDS.3921 and Providencia_stuartii_FDAARGOS_87__.RAST.CDS.4289 and Providencia_stuartii_FDAARGOS_87__.RAST.CDS.2828 and Providencia_stuartii_FDAARGOS_87__.RAST.CDS.2717 and Providencia_stuartii_FDAARGOS_87__.RAST.CDS.2859 and Providencia_stuartii_FDAARGOS_87__.RAST.CDS.3281 and Providencia_stuartii_FDAARGOS_87__.RAST.CDS.2710 and Providencia_stuartii_FDAARGOS_87__.RAST.CDS.1322 and Providencia_stuartii_FDAARGOS_87__.RAST.CDS.2165 and Providencia_stuartii_FDAARGOS_87__.RAST.CDS.2825 and Providencia_stuartii_FDAARGOS_87__.RAST.CDS.3584 and Providencia_stuartii_FDAARGOS_87__.RAST.CDS.2827 and Providencia_stuartii_FDAARGOS_87__.RAST.CDS.2711 and Providencia_stuartii_FDAARGOS_87__.RAST.CDS.1522 and Providencia_stuartii_FDAARGOS_87__.RAST.CDS.2714 and Providencia_stuartii_FDAARGOS_87__.RAST.CDS.2932 and Providencia_stuartii_FDAARGOS_87__.RAST.CDS.2706 and Providencia_stuartii_FDAARGOS_87__.RAST.CDS.2724 and Providencia_stuartii_FDAARGOS_87__.RAST.CDS.3282 and Providencia_stuartii_FDAARGOS_87__.RAST.CDS.2719 and Providencia_stuartii_FDAARGOS_87__.RAST.CDS.2707 and Providencia_stuartii_FDAARGOS_87__.RAST.CDS.4291 and Providencia_stuartii_FDAARGOS_87__.RAST.CDS.2705 and Providencia_stuartii_FDAARGOS_87__.RAST.CDS.1864 and Providencia_stuartii_FDAARGOS_87__.RAST.CDS.2712 and Providencia_stuartii_FDAARGOS_87__.RAST.CDS.2721 and Providencia_stuartii_FDAARGOS_87__.RAST.CDS.967 and Providencia_stuartii_FDAARGOS_87__.RAST.CDS.2723 and unknown gene and Providencia_stuartii_FDAARGOS_87__.RAST.CDS.2166 and Providencia_stuartii_FDAARGOS_87__.RAST.CDS.2858 and Providencia_stuartii_FDAARGOS_87__.RAST.CDS.2543 and Providencia_stuartii_FDAARGOS_87__.RAST.CDS.1868 and Providencia_stuartii_FDAARGOS_87__.RAST.CDS.4285 and (Providencia_stuartii_FDAARGOS_87__.RAST.CDS.2726 or Providencia_stuartii_FDAARGOS_87__.RAST.CDS.2533) and Providencia_stuartii_FDAARGOS_87__.RAST.CDS.170 and Providencia_stuartii_FDAARGOS_87__.RAST.CDS.2708 and Providencia_stuartii_FDAARGOS_87__.RAST.CDS.711 and Providencia_stuartii_FDAARGOS_87__.RAST.CDS.2722 and Providencia_stuartii_FDAARGOS_87__.RAST.CDS.161 and Providencia_stuartii_FDAARGOS_87__.RAST.CDS.2156 and Providencia_stuartii_FDAARGOS_87__.RAST.CDS.2727 and Providencia_stuartii_FDAARGOS_87__.RAST.CDS.2704 and Providencia_stuartii_FDAARGOS_87__.RAST.CDS.3565 and Providencia_stuartii_FDAARGOS_87__.RAST.CDS.1519 and Providencia_stuartii_FDAARGOS_87__.RAST.CDS.4290 and unknown gene and Providencia_stuartii_FDAARGOS_87__.RAST.CDS.2589 and Providencia_stuartii_FDAARGOS_87__.RAST.CDS.2731 and Providencia_stuartii_FDAARGOS_87__.RAST.CDS.2716 and Providencia_stuartii_FDAARGOS_87__.RAST.CDS.2718 and Providencia_stuartii_FDAARGOS_87__.RAST.CDS.2590 and Providencia_stuartii_FDAARGOS_87__.RAST.CDS.2158 and Providencia_stuartii_FDAARGOS_87__.RAST.CDS.2737 and Providencia_stuartii_FDAARGOS_87__.RAST.CDS.2713 and Providencia_stuartii_FDAARGOS_87__.RAST.CDS.3876 and unknown gene and Providencia_stuartii_FDAARGOS_87__.RAST.CDS.2720 and Providencia_stuartii_FDAARGOS_87__.RAST.CDS.2715 and Providencia_stuartii_FDAARGOS_87__.RAST.CDS.2231 and Providencia_stuartii_FDAARGOS_87__.RAST.CDS.2874 and Providencia_stuartii_FDAARGOS_87__.RAST.CDS.48

4. RNA transcription
   => RNA transcription  (cytoplasm)
   Genes: Providencia_stuartii_FDAARGOS_87__.RAST.CDS.2618 and Providencia_stuartii_FDAARGOS_87__.RAST.CDS.2155 and Providencia_stuartii_FDAARGOS_87__.RAST.CDS.2870 and Providencia_stuartii_FDAARGOS_87__.RAST.CDS.3339 and Providencia_stuartii_FDAARGOS_87__.RAST.CDS.3347 and Providencia_stuartii_FDAARGOS_87__.RAST.CDS.2544 and Providencia_stuartii_FDAARGOS_87__.RAST.CDS.2730 and unknown genes and Providencia_stuartii_FDAARGOS_87__.RAST.CDS.1013 and Providencia_stuartii_FDAARGOS_87__.RAST.CDS.2154 and Providencia_stuartii_FDAARGOS_87__.RAST.CDS.1520 and Providencia_stuartii_FDAARGOS_87__.RAST.CDS.900

Boundary reactions, cytoplasm, leaves the system: 4-Hydroxy-benzyl alcohol; 5-deoxyribose; 5-Methylthio-D-ribose; Hydroquinone.

Boundary reactions, cytoplasm, both ways: 4,5-dihydroxy-2,3-pentanedione; Produced biomass.

Boundary reactions, extracellular, both ways: meso-2,6-Diaminoheptanedioate; (3,4-dihydroxyphenyl)acetate; 3-Hydroxyphenylacetate; L-cysteate(1-); Acetate; Acetaldehyde; N-acetyl-D-glucosamine; Adenine; Adenosine; Adenosylcobalamin; 2-Oxoglutarate; D-alanine; L-alanine; L-alanyl-L-aspartate; L-alanyl-L-glutamine; L-alanyl-L-glutamate; L-alanylglycine; L-alanyl-L-histidine; L-alanyl-L-leucine; L-alanyl-L-threonine; Allantoin; L-arabinose; Arbutin; L-arginine; Arsenobetaine; arsenite; arsenate; L-aspartate; butanesulfonate; benzoate; Benzamide; calcium(2+); Cob(I)alamin; Cob(II)alamin; Cadmium; L-cysteinylglycine; Choline; Citrate; Chloride; Carbon dioxide; Co2+; cytosine; Cu2+; L-cysteine; Cytidine; 2-deoxyadenosine; Deoxycytidine; Deoxyguanosine; Deoxyinosine; 2-deoxy-D-ribose; Deoxyuridine; ethanesulfonate; Ethanol; Fe2+; Fe3+; Formate; D-Fructose; Fumarate; D-Galactose; D-Galactonate; galactitol; D-Galacturonate; D-Glucosamine; glycolaldehyde; D-glucose; D-glucuronate; L-glutamine; L-glutamate; Glycine; Glycyl-L-asparagine; Glycyl-L-aspartate; glycine betaine; Glycerol; Glycerol 3-phosphate; Gly-Cys; Glycyl-L-glutamine; Glycyl-L-glutamate; Glycylleucine; Glycyl-L-methionine; Glycylphenylalanine; Glycylproline; Glycyl-L-tyrosine; proton; Water; Hexadecanoate (n-C16:0); hexanesulfonate; Hg2+; Hypoxanthine; L-isoleucine; Indole; Inosine; Isethionic acid; potassium; D-lactate; L-leucine; L-lysine; L-malate; Maltose; D-Mannose; D-Methionine; L-methionine; L-methionyl-L-alanine; L-methionine-R-sulfoxide; L-Methionine Sulfoxide; magnesium; Mn2+; D-Mannitol; 3-(n-Morpholino)Propanesulfonic Acid; Menaquinone 8; methanesulfonate; Sodium; Nicotinate; Ammonium; NMN; Nitrite; Nitrate; O2; octadecanoate (n-C18:0); Ornithine; oxalate(2-); Lead; L-phenylalanine; Protoheme; keto-phenylpyruvate; hydrogenphosphate; (R)-Pantothenate; Diphosphate; Phenylpropanoate; L-proline; Putrescine; Pyruvate; Ubiquinone-8; D-ribose; Salicin; D-glucitol; D-serine; L-serine; Siroheme; sulfate; Spermidine; Succinate; Sucrose; sulfoacetate; Taurine; Thiamin; Thymidine; Trehalose; L-tryptophan; thiosulfate(2-); tetradecanoate (n-C14:0).

Boundary reactions, extracellular, both ways: L-tyrosine; uracil; Urea; Uridine; L-valine; Xanthine; xanthosine; aldehydo-D-xylose; Zinc.

Genes: Providencia_stuartii_FDAARGOS_87__.RAST.CDS.3633, Providencia_stuartii_FDAARGOS_87__.RAST.CDS.701, Providencia_stuartii_FDAARGOS_87__.RAST.CDS.558, Providencia_stuartii_FDAARGOS_87__.RAST.CDS.2541, Providencia_stuartii_FDAARGOS_87__.RAST.CDS.2540, Providencia_stuartii_FDAARGOS_87__.RAST.CDS.3581, Providencia_stuartii_FDAARGOS_87__.RAST.CDS.826, Providencia_stuartii_FDAARGOS_87__.RAST.CDS.2538, Providencia_stuartii_FDAARGOS_87__.RAST.CDS.394, Providencia_stuartii_FDAARGOS_87__.RAST.CDS.2672, Providencia_stuartii_FDAARGOS_87__.RAST.CDS.3364, Providencia_stuartii_FDAARGOS_87__.RAST.CDS.3363, Providencia_stuartii_FDAARGOS_87__.RAST.CDS.1354, Providencia_stuartii_FDAARGOS_87__.RAST.CDS.4354, Providencia_stuartii_FDAARGOS_87__.RAST.CDS.3477, Providencia_stuartii_FDAARGOS_87__.RAST.CDS.2008, Providencia_stuartii_FDAARGOS_87__.RAST.CDS.2240, Providencia_stuartii_FDAARGOS_87__.RAST.CDS.946, Providencia_stuartii_FDAARGOS_87__.RAST.CDS.2789, Providencia_stuartii_FDAARGOS_87__.RAST.CDS.4457, Providencia_stuartii_FDAARGOS_87__.RAST.CDS.3340, Providencia_stuartii_FDAARGOS_87__.RAST.CDS.2729, Providencia_stuartii_FDAARGOS_87__.RAST.CDS.3635, Providencia_stuartii_FDAARGOS_87__.RAST.CDS.1530, Providencia_stuartii_FDAARGOS_87__.RAST.CDS.4288, Providencia_stuartii_FDAARGOS_87__.RAST.CDS.2709, Providencia_stuartii_FDAARGOS_87__.RAST.CDS.941, Providencia_stuartii_FDAARGOS_87__.RAST.CDS.1122, Providencia_stuartii_FDAARGOS_87__.RAST.CDS.2460, Providencia_stuartii_FDAARGOS_87__.RAST.CDS.3341, Providencia_stuartii_FDAARGOS_87__.RAST.CDS.3799, Providencia_stuartii_FDAARGOS_87__.RAST.CDS.2673, Providencia_stuartii_FDAARGOS_87__.RAST.CDS.2532, Providencia_stuartii_FDAARGOS_87__.RAST.CDS.2232, Providencia_stuartii_FDAARGOS_87__.RAST.CDS.2157, Providencia_stuartii_FDAARGOS_87__.RAST.CDS.2728, Providencia_stuartii_FDAARGOS_87__.RAST.CDS.3921, Providencia_stuartii_FDAARGOS_87__.RAST.CDS.4289, Providencia_stuartii_FDAARGOS_87__.RAST.CDS.2828, Providencia_stuartii_FDAARGOS_87__.RAST.CDS.2717, Providencia_stuartii_FDAARGOS_87__.RAST.CDS.2859, Providencia_stuartii_FDAARGOS_87__.RAST.CDS.3281, Providencia_stuartii_FDAARGOS_87__.RAST.CDS.2710, Providencia_stuartii_FDAARGOS_87__.RAST.CDS.1322, Providencia_stuartii_FDAARGOS_87__.RAST.CDS.2165, Providencia_stuartii_FDAARGOS_87__.RAST.CDS.2825, Providencia_stuartii_FDAARGOS_87__.RAST.CDS.3584, Providencia_stuartii_FDAARGOS_87__.RAST.CDS.2827, Providencia_stuartii_FDAARGOS_87__.RAST.CDS.2711, Providencia_stuartii_FDAARGOS_87__.RAST.CDS.1522, Providencia_stuartii_FDAARGOS_87__.RAST.CDS.2714, Providencia_stuartii_FDAARGOS_87__.RAST.CDS.2932, Providencia_stuartii_FDAARGOS_87__.RAST.CDS.2706, Providencia_stuartii_FDAARGOS_87__.RAST.CDS.2724, Providencia_stuartii_FDAARGOS_87__.RAST.CDS.3282, Providencia_stuartii_FDAARGOS_87__.RAST.CDS.2719, Providencia_stuartii_FDAARGOS_87__.RAST.CDS.2707, Providencia_stuartii_FDAARGOS_87__.RAST.CDS.4291, Providencia_stuartii_FDAARGOS_87__.RAST.CDS.2705, Providencia_stuartii_FDAARGOS_87__.RAST.CDS.1864, Providencia_stuartii_FDAARGOS_87__.RAST.CDS.2712, Providencia_stuartii_FDAARGOS_87__.RAST.CDS.2721, Providencia_stuartii_FDAARGOS_87__.RAST.CDS.967, Providencia_stuartii_FDAARGOS_87__.RAST.CDS.2723, Providencia_stuartii_FDAARGOS_87__.RAST.CDS.2166, Providencia_stuartii_FDAARGOS_87__.RAST.CDS.2858, Providencia_stuartii_FDAARGOS_87__.RAST.CDS.2543, Providencia_stuartii_FDAARGOS_87__.RAST.CDS.1868, Providencia_stuartii_FDAARGOS_87__.RAST.CDS.4285, Providencia_stuartii_FDAARGOS_87__.RAST.CDS.2726, Providencia_stuartii_FDAARGOS_87__.RAST.CDS.2533, Providencia_stuartii_FDAARGOS_87__.RAST.CDS.170, Providencia_stuartii_FDAARGOS_87__.RAST.CDS.2708, Providencia_stuartii_FDAARGOS_87__.RAST.CDS.711, Providencia_stuartii_FDAARGOS_87__.RAST.CDS.2722, Providencia_stuartii_FDAARGOS_87__.RAST.CDS.161, Providencia_stuartii_FDAARGOS_87__.RAST.CDS.2156, Providencia_stuartii_FDAARGOS_87__.RAST.CDS.2727, Providencia_stuartii_FDAARGOS_87__.RAST.CDS.2704, Providencia_stuartii_FDAARGOS_87__.RAST.CDS.3565, Providencia_stuartii_FDAARGOS_87__.RAST.CDS.1519, Providencia_stuartii_FDAARGOS_87__.RAST.CDS.4290, Providencia_stuartii_FDAARGOS_87__.RAST.CDS.2589, Providencia_stuartii_FDAARGOS_87__.RAST.CDS.2731, Providencia_stuartii_FDAARGOS_87__.RAST.CDS.2716, Providencia_stuartii_FDAARGOS_87__.RAST.CDS.2718, Providencia_stuartii_FDAARGOS_87__.RAST.CDS.2590, Providencia_stuartii_FDAARGOS_87__.RAST.CDS.2158, Providencia_stuartii_FDAARGOS_87__.RAST.CDS.2737, Providencia_stuartii_FDAARGOS_87__.RAST.CDS.2713, Providencia_stuartii_FDAARGOS_87__.RAST.CDS.3876, Providencia_stuartii_FDAARGOS_87__.RAST.CDS.2720, Providencia_stuartii_FDAARGOS_87__.RAST.CDS.2715, Providencia_stuartii_FDAARGOS_87__.RAST.CDS.2231, Providencia_stuartii_FDAARGOS_87__.RAST.CDS.2874, Providencia_stuartii_FDAARGOS_87__.RAST.CDS.48, Providencia_stuartii_FDAARGOS_87__.RAST.CDS.2618, Providencia_stuartii_FDAARGOS_87__.RAST.CDS.2155, Providencia_stuartii_FDAARGOS_87__.RAST.CDS.2870, Providencia_stuartii_FDAARGOS_87__.RAST.CDS.3339, Providencia_stuartii_FDAARGOS_87__.RAST.CDS.3347, Providencia_stuartii_FDAARGOS_87__.RAST.CDS.2544, Providencia_stuartii_FDAARGOS_87__.RAST.CDS.2730, Providencia_stuartii_FDAARGOS_87__.RAST.CDS.1013, Providencia_stuartii_FDAARGOS_87__.RAST.CDS.2154, Providencia_stuartii_FDAARGOS_87__.RAST.CDS.1520, Providencia_stuartii_FDAARGOS_87__.RAST.CDS.900

Subsystem: Exchange/demand reaction